Pyrimidine metabolism in [Clostridium] sp. CAG:1024 (metagenomic species pangenome msp_0720)
Subsystem of Gut microbiome atlas model msp_0720, a genome-scale metabolic model of [Clostridium] sp. CAG:1024 (metagenomic species pangenome msp_0720). It holds 53 reactions.
The model file names no subsystems; reactions are grouped by the subsystem or pathway that their identifiers have in BiGG, VMH, KEGG or MetaCyc, so a group may be only a fragment of its pathway.

1. Cytidine-5'-monophosphate phosphoribo(deoxyribo)hydrolase, EC 3.2.2.10
   H2O + CMP <-> ribose-5-phosphate + Cytosine  (cytosol)

2. Uracil hydro-lyase (adding D-ribose 5-phosphate), EC 4.2.1.70
   Uracil + ribose-5-phosphate -> H2O + Pseudouridine 5'-phosphate  (cytosol)

3. Cytosine aminohydrolase, EC 3.5.4.1
   H2O + H+ + Cytosine -> NH3 + Uracil  (cytosol)

4. UMP:pyrophosphate phosphoribosyltransferase, EC 2.4.2.9
   Uracil + PRPP -> PPi + UMP  (cytosol)

5. ATP:nucleoside-phosphate phosphotransferase, EC 2.7.4.4, 2.7.4.14, 2.7.4.22, 2.7.4.-
   ATP + UMP <-> ADP + UDP  (cytosol)

6. Uridine 5'-monophosphate phosphohydrolase, EC 3.1.3.5, 3.1.3.5
   H2O + UMP -> Phosphate + H+ + Uridine  (cytosol)

7. ATP:uridine 5'-phosphotransferase, EC 2.7.1.48
   ATP + Uridine -> ADP + UMP  (cytosol)

8. UTP:uridine 5'-phosphotransferase, EC 2.7.1.48
   UTP + Uridine -> UDP + UMP  (cytosol)

9. GTP:uridine 5'-phosphotransferase, EC 2.7.1.48
   GTP + Uridine -> GDP + UMP  (cytosol)

10. ITP:uridine 5'-phosphotransferase, EC 2.7.1.48
   ITP + Uridine -> IDP + UMP  (cytosol)

11. Uridine:orthophosphate ribosyltransferase, EC 2.4.2.2, 2.4.2.3
   Phosphate + H+ + Uridine <-> Uracil + Ribose 1-phosphate  (cytosol)

12. 5,6-Dihydrouracil:NAD+ oxidoreductase, EC 1.3.1.1
   NADH + H+ + Uracil -> NAD + Hydrouracil  (cytosol)

13. 5,6-Dihydrouracil amidohydrolase, EC 3.5.2.2
   H2O + Hydrouracil -> H+ + 3-Ureidopropanoate  (cytosol)

14. N-Carbamoyl-beta-alanine amidohydrolase, EC 3.5.1.6
   H2O + 2 H+ + 3-Ureidopropanoate -> CO2 + NH3 + beta-Alanine  (cytosol)

15. deoxyuridine:orthophosphate 2-deoxy-D-ribosyltransferase, EC 2.4.2.1, 2.4.2.4, 2.4.2.23, 2.4.2.2
   Phosphate + H+ + Deoxyuridine <-> Uracil + deoxyribose-1-phosphate  (cytosol)

16. Thymidine:orthophosphate deoxyribosyltransferase, EC 2.4.2.4
   Phosphate + H+ + Thymidine <-> Thymine + deoxyribose-1-phosphate  (cytosol)

17. 5,6-Dihydrothymine:NAD+ oxidoreductase, EC 1.3.1.1
   NADH + H+ + Thymine -> NAD + Dihydrothymine  (cytosol)

18. 5,6-Dihydrothymine amidohydrolase, EC 3.5.2.2
   H2O + Dihydrothymine -> H+ + 3-Ureidoisobutyrate  (cytosol)

19. 3-Ureidoisobutyrate amidohydrolase, EC 3.5.1.6
   H2O + 2 H+ + 3-Ureidoisobutyrate -> CO2 + NH3 + 3-Aminoisobutanoate  (cytosol)

20. Cytidine:orthophosphate alpha-D-ribosyltransferase, EC 2.4.2.2
   Phosphate + H+ + Cytidine <-> Cytosine + Ribose 1-phosphate  (cytosol)

21. dGTP:uridine 5'-phosphotransferase, EC 2.7.1.48
   dGTP + Uridine -> UMP + dGDP  (cytosol)

22. dUTP:uridine 5'-phosphotransferase, EC 2.7.1.48
   Uridine + dUTP -> UMP + dUDP  (cytosol)

23. ATP:dTMP phosphotransferase, EC 2.7.4.4, 2.7.4.9
   ATP + dUMP <-> ADP + dUDP  (cytosol)

24. Cytidine-5'-monophosphate phosphohydrolase, EC 3.1.3.5, 3.1.3.5
   H2O + CMP -> Phosphate + H+ + Cytidine  (cytosol)

25. ATP:cytidine 5'-phosphotransferase, EC 2.7.1.48
   ATP + Cytidine -> ADP + CMP  (cytosol)

26. UTP:cytidine 5'-phosphotransferase, EC 2.7.1.48
   UTP + Cytidine -> UDP + CMP  (cytosol)

27. GTP:cytidine 5'-phosphotransferase, EC 2.7.1.48
   GTP + Cytidine -> GDP + CMP  (cytosol)

28. ITP:cytidine 5'-phosphotransferase, EC 2.7.1.48
   ITP + Cytidine -> CMP + IDP  (cytosol)

29. Cytidine aminohydrolase, EC 3.5.4.5
   H2O + H+ + Cytidine -> NH3 + Uridine  (cytosol)

30. dGTP:cytidine 5'-phosphotransferase, EC 2.7.1.48
   dGTP + Cytidine -> CMP + dGDP  (cytosol)

31. dUTP:cytidine 5'-phosphotransferase, EC 2.7.1.48
   dUTP + Cytidine -> CMP + dUDP  (cytosol)

32. ATP:CMP phosphotransferase, EC 2.7.4.14
   ATP + CMP <-> ADP + CDP  (cytosol)

33. UTP:ammonia ligase(ADP-forming), EC 6.3.4.2
   ATP + NH3 + UTP <-> ADP + Phosphate + CTP + 2 H+  (cytosol)

34. UTP:ammonia ligase(ADP-forming), EC 6.3.4.2
   H2O + ATP + L-Glutamine + UTP -> ADP + Phosphate + L-Glutamate + CTP + 2 H+  (cytosol)

35. Carbon-dioxide:L-glutamine amido-ligase (ADP-forming,, EC 6.3.5.5
   H2O + 2 ATP + L-Glutamine + H2CO3 -> 2 ADP + Phosphate + L-Glutamate + H+ + Carbamoylphosphate  (cytosol)

36. Carbamoyl-phosphate:L-aspartate carbamoyltransferase, EC 2.1.3.2
   L-Aspartate + Carbamoylphosphate -> Phosphate + 2 H+ + N-Carbamoyl-L-aspartate  (cytosol)

37. (S)-Dihydroorotate amidohydrolase, EC 3.5.2.3
   H2O + S-Dihydroorotate <-> H+ + N-Carbamoyl-L-aspartate  (cytosol)

38. 5-Methylcytosine aminohydrolase, EC 3.5.4.1
   H2O + H+ + 5-Methylcytosine -> NH3 + Thymine  (cytosol)

39. (S)-Dihydroorotate:(acceptor) oxidoreductase, EC 1.3.1.14, 1.3.99.11, 1.3.3.2
   NADH + H+ + Orotate -> NAD + S-Dihydroorotate  (cytosol)

40. Orotidine-5'-phosphate:pyrophosphate phosphoribosyltransferase, EC 2.4.2.10
   PRPP + Orotate -> PPi + Orotidylic acid  (cytosol)

41. ATP:dTMP phosphotransferase, EC 2.7.4.12, 2.7.4.9
   ATP + dTMP <-> ADP + dTDP  (cytosol)

42. Deoxycytidine aminohydrolase, EC 3.5.4.14, 3.5.4.5
   H2O + H+ + Deoxycytidine -> NH3 + Deoxyuridine  (cytosol)

43. ATP:deoxyuridine 5'-phosphotransferase, EC 2.7.1.21
   ATP + Deoxyuridine -> ADP + dUMP  (cytosol)

44. 5'-nucleotidase (dUMP), EC 3.1.3.5, 3.1.3.5
   H2O + dUMP -> Phosphate + H+ + Deoxyuridine  (cytosol)

45. ATP:pseudouridine 5'-phosphotransferase, EC 2.7.1.83
   ATP + Pseudouridine -> ADP + Pseudouridine 5'-phosphate  (cytosol)

46. 2',3'-Cyclic UMP 3'-nucleotidohydrolase, EC 3.1.4.16
   H2O + 2',3'-Cyclic UMP -> 3'-UMP  (cytosol)

47. Uridine 3'-monophosphate phosphohydrolase, EC 3.1.3.6
   H2O + 3'-UMP -> Phosphate + H+ + Uridine  (cytosol)

48. 2',3'-Cyclic CMP 3'-nucleotidohydrolase, EC 3.1.4.16
   H2O + 2',3'-Cyclic CMP -> 3'-CMP  (cytosol)

49. Cytidine 3'-phosphate phosphohydrolase, EC 3.1.3.6
   H2O + 3'-CMP -> Phosphate + H+ + Cytidine  (cytosol)

50. Ribonucleotide reductase: UTP, EC 1.17.4.2
   UTP + trdrd -> H2O + dUTP + trdox  (cytosol)

51. dUTP nucleotidohydrolase, EC 3.6.1.19, 3.6.1.23
   H2O + dUTP -> PPi + dUMP  (cytosol)

52. TRDR, EC 1.6.4.5, 1.8.1.9
   NADP + trdrd -> NADPH + H+ + trdox  (cytosol)

53. 2'-Deoxyuridine 5'-diphosphate:oxidized-thioredoxin, EC 1.17.4.1
   UDP + trdrd -> H2O + dUDP + trdox  (cytosol)